Post-synaptic neuron GSMM (SchroederLabWSU/ecMMU1868-TPS): Lysine metabolism
Organism: Mus musculus
84 reactions and 38 genes.

1. HMR 6975 (HMR_6975_EXP_1)
   S-Adenosyl-L-Methionine + Peptidyl-L-Lysine + 14.703 prot_M4KB43 → Protein N6-Methyl-L-Lysine + S-Adenosyl-L-Homocysteine + H+  (cytoplasm)
   Genes: Kmt2e

2. HMR 6975 (HMR_6975_EXP_10)
   S-Adenosyl-L-Methionine + Peptidyl-L-Lysine + 47.8115 prot_P55200 → Protein N6-Methyl-L-Lysine + S-Adenosyl-L-Homocysteine + H+  (cytoplasm)
   Genes: Kmt2a

3. HMR 6975 (HMR_6975_EXP_11)
   S-Adenosyl-L-Methionine + Peptidyl-L-Lysine + 23.0905 prot_Q6Q783 → Protein N6-Methyl-L-Lysine + S-Adenosyl-L-Homocysteine + H+  (cytoplasm)
   Genes: Kmt5c

4. HMR 6975 (HMR_6975_EXP_12)
   S-Adenosyl-L-Methionine + Peptidyl-L-Lysine + 70.8626 prot_B2RXP3 → Protein N6-Methyl-L-Lysine + S-Adenosyl-L-Homocysteine + H+  (cytoplasm)
   Genes: Setdb2

5. HMR 6975 (HMR_6975_EXP_13)
   S-Adenosyl-L-Methionine + Peptidyl-L-Lysine + 13.0577 prot_Q8CFT2 → Protein N6-Methyl-L-Lysine + S-Adenosyl-L-Homocysteine + H+  (cytoplasm)
   Genes: Setd1b

6. HMR 6975 (HMR_6975_EXP_14)
   S-Adenosyl-L-Methionine + Peptidyl-L-Lysine + 6.06814 prot_D3YYC3 → Protein N6-Methyl-L-Lysine + S-Adenosyl-L-Homocysteine + H+  (cytoplasm)
   Genes: Setdb1

7. HMR 6975 (HMR_6975_EXP_15)
   S-Adenosyl-L-Methionine + Peptidyl-L-Lysine + 7.81909 prot_Q8VHL1 → Protein N6-Methyl-L-Lysine + S-Adenosyl-L-Homocysteine + H+  (cytoplasm)
   Genes: Setd7

8. HMR 6975 (HMR_6975_EXP_16)
   S-Adenosyl-L-Methionine + Peptidyl-L-Lysine + 2.97597 prot_D3Z197 → Protein N6-Methyl-L-Lysine + S-Adenosyl-L-Homocysteine + H+  (cytoplasm)
   Genes: Nsd3

9. HMR 6975 (HMR_6975_EXP_17)
   S-Adenosyl-L-Methionine + Peptidyl-L-Lysine + 2.4264 prot_A0A0R4J074 → Protein N6-Methyl-L-Lysine + S-Adenosyl-L-Homocysteine + H+  (cytoplasm)
   Genes: Suv39h2

10. HMR 6975 (HMR_6975_EXP_18)
   S-Adenosyl-L-Methionine + Peptidyl-L-Lysine + 31.8628 prot_A0A286YE36 → Protein N6-Methyl-L-Lysine + S-Adenosyl-L-Homocysteine + H+  (cytoplasm)
   Genes: Nsd1

11. HMR 6975 (HMR_6975_EXP_19)
   S-Adenosyl-L-Methionine + Peptidyl-L-Lysine + 34.4997 prot_A0A0A0MQ73 → Protein N6-Methyl-L-Lysine + S-Adenosyl-L-Homocysteine + H+  (cytoplasm)
   Genes: Kmt2d

12. HMR 6975 (HMR_6975_EXP_2)
   S-Adenosyl-L-Methionine + Peptidyl-L-Lysine + 44.8015 prot_F8WI37 → Protein N6-Methyl-L-Lysine + S-Adenosyl-L-Homocysteine + H+  (cytoplasm)
   Genes: Kmt2c

13. HMR 6975 (HMR_6975_EXP_20)
   S-Adenosyl-L-Methionine + Peptidyl-L-Lysine + 4.44292 prot_Q80UJ9 → Protein N6-Methyl-L-Lysine + S-Adenosyl-L-Homocysteine + H+  (cytoplasm)
   Genes: Setmar

14. HMR 6975 (HMR_6975_EXP_21)
   S-Adenosyl-L-Methionine + Peptidyl-L-Lysine + 1.41216 prot_A0A0A6YWA0 → Protein N6-Methyl-L-Lysine + S-Adenosyl-L-Homocysteine + H+  (cytoplasm)
   Genes: Ehmt1

15. HMR 6975 (HMR_6975_EXP_22)
   S-Adenosyl-L-Methionine + Peptidyl-L-Lysine + 15.9724 prot_E9Q5F9 → Protein N6-Methyl-L-Lysine + S-Adenosyl-L-Homocysteine + H+  (cytoplasm)
   Genes: Setd2

16. HMR 6975 (HMR_6975_EXP_23)
   S-Adenosyl-L-Methionine + Peptidyl-L-Lysine + 0.0150009 prot_A0A0G2JGZ8 → Protein N6-Methyl-L-Lysine + S-Adenosyl-L-Homocysteine + H+  (cytoplasm)
   Genes: Kmt5a

17. HMR 6975 (HMR_6975_EXP_24)
   S-Adenosyl-L-Methionine + Peptidyl-L-Lysine + 3.18242 prot_Q3TIF7 → Protein N6-Methyl-L-Lysine + S-Adenosyl-L-Homocysteine + H+  (cytoplasm)
   Genes: Smyd3

18. HMR 6975 (HMR_6975_EXP_25)
   S-Adenosyl-L-Methionine + Peptidyl-L-Lysine + 0.551132 prot_A2CG77 → Protein N6-Methyl-L-Lysine + S-Adenosyl-L-Homocysteine + H+  (cytoplasm)
   Genes: Ehmt2

19. HMR 6975 (HMR_6975_EXP_3)
   S-Adenosyl-L-Methionine + Peptidyl-L-Lysine + 134.382 prot_E9PYH6 → Protein N6-Methyl-L-Lysine + S-Adenosyl-L-Homocysteine + H+  (cytoplasm)
   Genes: Setd1a

20. HMR 6975 (HMR_6975_EXP_4)
   S-Adenosyl-L-Methionine + Peptidyl-L-Lysine + 2.27167 prot_A2AC19 → Protein N6-Methyl-L-Lysine + S-Adenosyl-L-Homocysteine + H+  (cytoplasm)
   Genes: Suv39h1

21. HMR 6975 (HMR_6975_EXP_5)
   S-Adenosyl-L-Methionine + Peptidyl-L-Lysine + 11.5937 prot_E9Q6I8 → Protein N6-Methyl-L-Lysine + S-Adenosyl-L-Homocysteine + H+  (cytoplasm)
   Genes: Dot1l

22. HMR 6975 (HMR_6975_EXP_6)
   S-Adenosyl-L-Methionine + Peptidyl-L-Lysine + 26.1953 prot_F6W623 → Protein N6-Methyl-L-Lysine + S-Adenosyl-L-Homocysteine + H+  (cytoplasm)
   Genes: Kmt2b

23. HMR 6975 (HMR_6975_EXP_7)
   S-Adenosyl-L-Methionine + Peptidyl-L-Lysine + 2.87099 prot_Q8BVE8 → Protein N6-Methyl-L-Lysine + S-Adenosyl-L-Homocysteine + H+  (cytoplasm)
   Genes: Nsd2

24. HMR 6975 (HMR_6975_EXP_8)
   S-Adenosyl-L-Methionine + Peptidyl-L-Lysine + 4.00353 prot_Q3U8K7 → Protein N6-Methyl-L-Lysine + S-Adenosyl-L-Homocysteine + H+  (cytoplasm)
   Genes: Kmt5b

25. HMR 6975 (HMR_6975_EXP_9)
   S-Adenosyl-L-Methionine + Peptidyl-L-Lysine + 47.3271 prot_Q99MY8 → Protein N6-Methyl-L-Lysine + S-Adenosyl-L-Homocysteine + H+  (cytoplasm)
   Genes: Ash1l

26. S-Adenosyl-L-Methionine:Cytochrome-C-L-Lysine N6-Methyltransferase (HMR_6977_EXP_1)
   Protein N6,N6-Dimethyl-L-Lysine + S-Adenosyl-L-Methionine + 14.703 prot_M4KB43 → Protein N6,N6,N6-Trimethyl-L-Lysine + S-Adenosyl-L-Homocysteine  (cytoplasm)
   Genes: Kmt2e

27. S-Adenosyl-L-Methionine:Cytochrome-C-L-Lysine N6-Methyltransferase (HMR_6977_EXP_10)
   Protein N6,N6-Dimethyl-L-Lysine + S-Adenosyl-L-Methionine + 47.8115 prot_P55200 → Protein N6,N6,N6-Trimethyl-L-Lysine + S-Adenosyl-L-Homocysteine  (cytoplasm)
   Genes: Kmt2a

28. S-Adenosyl-L-Methionine:Cytochrome-C-L-Lysine N6-Methyltransferase (HMR_6977_EXP_11)
   Protein N6,N6-Dimethyl-L-Lysine + S-Adenosyl-L-Methionine + 23.0905 prot_Q6Q783 → Protein N6,N6,N6-Trimethyl-L-Lysine + S-Adenosyl-L-Homocysteine  (cytoplasm)
   Genes: Kmt5c

29. S-Adenosyl-L-Methionine:Cytochrome-C-L-Lysine N6-Methyltransferase (HMR_6977_EXP_12)
   Protein N6,N6-Dimethyl-L-Lysine + S-Adenosyl-L-Methionine + 70.8626 prot_B2RXP3 → Protein N6,N6,N6-Trimethyl-L-Lysine + S-Adenosyl-L-Homocysteine  (cytoplasm)
   Genes: Setdb2

30. S-Adenosyl-L-Methionine:Cytochrome-C-L-Lysine N6-Methyltransferase (HMR_6977_EXP_13)
   Protein N6,N6-Dimethyl-L-Lysine + S-Adenosyl-L-Methionine + 13.0577 prot_Q8CFT2 → Protein N6,N6,N6-Trimethyl-L-Lysine + S-Adenosyl-L-Homocysteine  (cytoplasm)
   Genes: Setd1b

31. S-Adenosyl-L-Methionine:Cytochrome-C-L-Lysine N6-Methyltransferase (HMR_6977_EXP_14)
   Protein N6,N6-Dimethyl-L-Lysine + S-Adenosyl-L-Methionine + 6.06814 prot_D3YYC3 → Protein N6,N6,N6-Trimethyl-L-Lysine + S-Adenosyl-L-Homocysteine  (cytoplasm)
   Genes: Setdb1

32. S-Adenosyl-L-Methionine:Cytochrome-C-L-Lysine N6-Methyltransferase (HMR_6977_EXP_15)
   Protein N6,N6-Dimethyl-L-Lysine + S-Adenosyl-L-Methionine + 7.81909 prot_Q8VHL1 → Protein N6,N6,N6-Trimethyl-L-Lysine + S-Adenosyl-L-Homocysteine  (cytoplasm)
   Genes: Setd7

33. S-Adenosyl-L-Methionine:Cytochrome-C-L-Lysine N6-Methyltransferase (HMR_6977_EXP_16)
   Protein N6,N6-Dimethyl-L-Lysine + S-Adenosyl-L-Methionine + 2.97597 prot_D3Z197 → Protein N6,N6,N6-Trimethyl-L-Lysine + S-Adenosyl-L-Homocysteine  (cytoplasm)
   Genes: Nsd3

34. S-Adenosyl-L-Methionine:Cytochrome-C-L-Lysine N6-Methyltransferase (HMR_6977_EXP_17)
   Protein N6,N6-Dimethyl-L-Lysine + S-Adenosyl-L-Methionine + 2.4264 prot_A0A0R4J074 → Protein N6,N6,N6-Trimethyl-L-Lysine + S-Adenosyl-L-Homocysteine  (cytoplasm)
   Genes: Suv39h2

35. S-Adenosyl-L-Methionine:Cytochrome-C-L-Lysine N6-Methyltransferase (HMR_6977_EXP_18)
   Protein N6,N6-Dimethyl-L-Lysine + S-Adenosyl-L-Methionine + 31.8628 prot_A0A286YE36 → Protein N6,N6,N6-Trimethyl-L-Lysine + S-Adenosyl-L-Homocysteine  (cytoplasm)
   Genes: Nsd1

36. S-Adenosyl-L-Methionine:Cytochrome-C-L-Lysine N6-Methyltransferase (HMR_6977_EXP_19)
   Protein N6,N6-Dimethyl-L-Lysine + S-Adenosyl-L-Methionine + 34.4997 prot_A0A0A0MQ73 → Protein N6,N6,N6-Trimethyl-L-Lysine + S-Adenosyl-L-Homocysteine  (cytoplasm)
   Genes: Kmt2d

37. S-Adenosyl-L-Methionine:Cytochrome-C-L-Lysine N6-Methyltransferase (HMR_6977_EXP_2)
   Protein N6,N6-Dimethyl-L-Lysine + S-Adenosyl-L-Methionine + 44.8015 prot_F8WI37 → Protein N6,N6,N6-Trimethyl-L-Lysine + S-Adenosyl-L-Homocysteine  (cytoplasm)
   Genes: Kmt2c

38. S-Adenosyl-L-Methionine:Cytochrome-C-L-Lysine N6-Methyltransferase (HMR_6977_EXP_20)
   Protein N6,N6-Dimethyl-L-Lysine + S-Adenosyl-L-Methionine + 4.44292 prot_Q80UJ9 → Protein N6,N6,N6-Trimethyl-L-Lysine + S-Adenosyl-L-Homocysteine  (cytoplasm)
   Genes: Setmar

39. S-Adenosyl-L-Methionine:Cytochrome-C-L-Lysine N6-Methyltransferase (HMR_6977_EXP_21)
   Protein N6,N6-Dimethyl-L-Lysine + S-Adenosyl-L-Methionine + 1.41216 prot_A0A0A6YWA0 → Protein N6,N6,N6-Trimethyl-L-Lysine + S-Adenosyl-L-Homocysteine  (cytoplasm)
   Genes: Ehmt1

40. S-Adenosyl-L-Methionine:Cytochrome-C-L-Lysine N6-Methyltransferase (HMR_6977_EXP_22)
   Protein N6,N6-Dimethyl-L-Lysine + S-Adenosyl-L-Methionine + 15.9724 prot_E9Q5F9 → Protein N6,N6,N6-Trimethyl-L-Lysine + S-Adenosyl-L-Homocysteine  (cytoplasm)
   Genes: Setd2

41. S-Adenosyl-L-Methionine:Cytochrome-C-L-Lysine N6-Methyltransferase (HMR_6977_EXP_23)
   Protein N6,N6-Dimethyl-L-Lysine + S-Adenosyl-L-Methionine + 0.0150009 prot_A0A0G2JGZ8 → Protein N6,N6,N6-Trimethyl-L-Lysine + S-Adenosyl-L-Homocysteine  (cytoplasm)
   Genes: Kmt5a

42. S-Adenosyl-L-Methionine:Cytochrome-C-L-Lysine N6-Methyltransferase (HMR_6977_EXP_24)
   Protein N6,N6-Dimethyl-L-Lysine + S-Adenosyl-L-Methionine + 3.18242 prot_Q3TIF7 → Protein N6,N6,N6-Trimethyl-L-Lysine + S-Adenosyl-L-Homocysteine  (cytoplasm)
   Genes: Smyd3

43. S-Adenosyl-L-Methionine:Cytochrome-C-L-Lysine N6-Methyltransferase (HMR_6977_EXP_25)
   Protein N6,N6-Dimethyl-L-Lysine + S-Adenosyl-L-Methionine + 0.551132 prot_A2CG77 → Protein N6,N6,N6-Trimethyl-L-Lysine + S-Adenosyl-L-Homocysteine  (cytoplasm)
   Genes: Ehmt2

44. S-Adenosyl-L-Methionine:Cytochrome-C-L-Lysine N6-Methyltransferase (HMR_6977_EXP_3)
   Protein N6,N6-Dimethyl-L-Lysine + S-Adenosyl-L-Methionine + 134.382 prot_E9PYH6 → Protein N6,N6,N6-Trimethyl-L-Lysine + S-Adenosyl-L-Homocysteine  (cytoplasm)
   Genes: Setd1a

45. S-Adenosyl-L-Methionine:Cytochrome-C-L-Lysine N6-Methyltransferase (HMR_6977_EXP_4)
   Protein N6,N6-Dimethyl-L-Lysine + S-Adenosyl-L-Methionine + 2.27167 prot_A2AC19 → Protein N6,N6,N6-Trimethyl-L-Lysine + S-Adenosyl-L-Homocysteine  (cytoplasm)
   Genes: Suv39h1

46. S-Adenosyl-L-Methionine:Cytochrome-C-L-Lysine N6-Methyltransferase (HMR_6977_EXP_5)
   Protein N6,N6-Dimethyl-L-Lysine + S-Adenosyl-L-Methionine + 11.5937 prot_E9Q6I8 → Protein N6,N6,N6-Trimethyl-L-Lysine + S-Adenosyl-L-Homocysteine  (cytoplasm)
   Genes: Dot1l

47. S-Adenosyl-L-Methionine:Cytochrome-C-L-Lysine N6-Methyltransferase (HMR_6977_EXP_6)
   Protein N6,N6-Dimethyl-L-Lysine + S-Adenosyl-L-Methionine + 26.1953 prot_F6W623 → Protein N6,N6,N6-Trimethyl-L-Lysine + S-Adenosyl-L-Homocysteine  (cytoplasm)
   Genes: Kmt2b

48. S-Adenosyl-L-Methionine:Cytochrome-C-L-Lysine N6-Methyltransferase (HMR_6977_EXP_7)
   Protein N6,N6-Dimethyl-L-Lysine + S-Adenosyl-L-Methionine + 2.87099 prot_Q8BVE8 → Protein N6,N6,N6-Trimethyl-L-Lysine + S-Adenosyl-L-Homocysteine  (cytoplasm)
   Genes: Nsd2

49. S-Adenosyl-L-Methionine:Cytochrome-C-L-Lysine N6-Methyltransferase (HMR_6977_EXP_8)
   Protein N6,N6-Dimethyl-L-Lysine + S-Adenosyl-L-Methionine + 4.00353 prot_Q3U8K7 → Protein N6,N6,N6-Trimethyl-L-Lysine + S-Adenosyl-L-Homocysteine  (cytoplasm)
   Genes: Kmt5b

50. S-Adenosyl-L-Methionine:Cytochrome-C-L-Lysine N6-Methyltransferase (HMR_6977_EXP_9)
   Protein N6,N6-Dimethyl-L-Lysine + S-Adenosyl-L-Methionine + 47.3271 prot_Q99MY8 → Protein N6,N6,N6-Trimethyl-L-Lysine + S-Adenosyl-L-Homocysteine  (cytoplasm)
   Genes: Ash1l

51. Acetylation of Lysine (LYSACm)
   Acetyl Coenzyme A [mitochondrion] + L-Lysine [mitochondrion] + 0.910841 prot_standard [cytoplasm] → Acetyl-L-Lysine [mitochondrion] + CoA [mitochondrion] + H+ [mitochondrion]

52. L-lysine oxidase, peroxisomal (LYSOXp), EC 1.4.3.14
   H2O [peroxisome] + L-Lysine [peroxisome] + Oxygen [peroxisome] + 0.910841 prot_standard [cytoplasm] → 6-Amino-2-Oxohexanoic Acid [peroxisome] + Hydrogen Peroxide [peroxisome] + Ammonium [peroxisome]

53. PPD2CSPp
   6-Amino-2-Oxohexanoic Acid [peroxisome] + 0.910841 prot_standard [cytoplasm] → 1-Piperideine-2-Carboxylate [peroxisome] + H2O [peroxisome]

54. Delta1-piperideine-2-carboxylate reductase, perixosomal (1PPDCRp), EC 1.5.1.1, 1.5.1.21
   1-Piperideine-2-Carboxylate [peroxisome] + H+ [peroxisome] + NADH [peroxisome] + 0.910841 prot_standard [cytoplasm] → L-Pipecolic Acid [peroxisome] + NAD+ [peroxisome]

55. L-pipecolate oxidase, peroxisomal (LPCOXp), EC 1.5.3.7
   L-Pipecolic Acid [peroxisome] + Oxygen [peroxisome] + 0.64443 prot_Q3UEJ8 [cytoplasm] → Hydrogen Peroxide [peroxisome] + H+ [peroxisome] + 1-Piperideine-6-Carboxylate [peroxisome]
   Genes: Pipox

56. L-2-aminoadipate shuttle (cytosol/mitochondria) (2AMADPTm)
   L-2-Aminoadipate [cytoplasm] + 2-Oxoglutarate [mitochondrion] + 17.2077 prot_B6CI26 [cytoplasm] → L-2-Aminoadipate [mitochondrion] + 2-Oxoglutarate [cytoplasm]
   Genes: Slc25a21

57. L-2-Aminoadipate:2-oxoglutarate aminotransferase Lysine biosynthesis / Lysine degradation EC:2.6.1.39 (r0450)
   L-2-Aminoadipate [mitochondrion] + 2-Oxoglutarate [mitochondrion] + 25.3585 prot_Q3UNS8 [cytoplasm] → 2-Oxoadipate [mitochondrion] + L-Glutamate [mitochondrion]
   Genes: Aadat

58. 2-Oxoadipate:lipoamde 2-oxidoreductase(decarboxylating and acceptor-succinylating) (mitochondria) (2OXOADOXm), EC 1.2.1.52, 1.2.4.2, 1.8.1.4, 2.3.1.61
   2-Oxoadipate [mitochondrion] + CoA [mitochondrion] + NAD+ [mitochondrion] + 0.00198307 prot_A0A1Y7VN44 [cytoplasm] + 0.00711995 prot_A2AWH7 [cytoplasm] + 0.0168703 prot_Q3TIE8 [cytoplasm] + 0.035981 prot_Q60597 [cytoplasm] → CO2 [mitochondrion] + Glutaryl Coenzyme A [mitochondrion] + NADH [mitochondrion]
   Genes: Ogdh and Dld and Pdhx and Dlst

59. Formation of Glutaconyl Coenzyme A (GLUTACOAm)
   FAD [mitochondrion] + Glutaryl Coenzyme A [mitochondrion] + 0.910841 prot_standard [cytoplasm] → FADH2 [mitochondrion] + Glutaconyl Coenzyme A [mitochondrion]

60. Formation of Glutaconic Acid (GLUTCONm)
   Glutaconyl Coenzyme A [mitochondrion] + H2O [mitochondrion] + 0.910841 prot_standard [cytoplasm] → CoA [mitochondrion] + Glutaconate [mitochondrion] + H+ [mitochondrion]

61. Acyl Coenzyme A Dehydrogenase for Glutaryl Coenzyme A, Forming Trans-Delta-2-Glutaryl Coenzyme A (TD2GLTRCOAm)
   FAD [mitochondrion] + Glutaryl Coenzyme A [mitochondrion] + 0.910841 prot_standard [cytoplasm] → FADH2 [mitochondrion] + Trans-Delta-2-Glutaryl Coenzyme A [mitochondrion]

62. Acyl Coenzyme A Dehydrogenase for Glutaryl Coenzyme A, Forming 3-Hydroxy-Glutaryl Coenzyme A (3HGLUTCOAm)
   H2O [mitochondrion] + 0.910841 prot_standard [cytoplasm] + Trans-Delta-2-Glutaryl Coenzyme A [mitochondrion] → 3-Hydroxy-Glutaryl Coenzyme A [mitochondrion]

63. Formation of 3-Hydroxy-Glutarate (3OHGLUTACm)
   3-Hydroxy-Glutaryl Coenzyme A [mitochondrion] + H2O [mitochondrion] + 0.910841 prot_standard [cytoplasm] → 3-Hydroxy-Glutarate [mitochondrion] + CoA [mitochondrion] + H+ [mitochondrion]

64. L-2-Aminoadipate:2-oxoglutarate aminotransferase Lysine biosynthesis / Lysine degradation EC:2.6.1.39 (reversible) (r0450_REV)
   2-Oxoadipate [mitochondrion] + L-Glutamate [mitochondrion] + 0.0927536 prot_Q3UNS8 [cytoplasm] → L-2-Aminoadipate [mitochondrion] + 2-Oxoglutarate [mitochondrion]
   Genes: Aadat

65. Saccharopine dehydrogenase (NADP, L-lysine forming), mitochondrial (SACCD3m), EC 1.5.1.8
   2-Oxoglutarate [mitochondrion] + H+ [mitochondrion] + L-Lysine [mitochondrion] + NADPH [mitochondrion] + 0.213666 prot_Q3UEQ9 [cytoplasm] → H2O [mitochondrion] + NADP+ [mitochondrion] + L-Saccharopinate [mitochondrion]
   Genes: Aass

66. Saccharopine dehydrogenase (NAD, L-glutamate forming), mitochondrial (SACCD4m), EC 1.5.1.10, 1.5.1.9
   H2O [mitochondrion] + NADP+ [mitochondrion] + 0.213666 prot_Q3UEQ9 [cytoplasm] + L-Saccharopinate [mitochondrion] → L-Allysine [mitochondrion] + L-Glutamate [mitochondrion] + H+ [mitochondrion] + NADPH [mitochondrion]
   Genes: Aass

67. L-aminoadipate-semialdehyde dehydrogenase (NADH), mitochondrial (AASAD3m), EC 1.2.1.31
   L-Allysine [mitochondrion] + H2O [mitochondrion] + NAD+ [mitochondrion] + 0.910841 prot_standard [cytoplasm] → L-2-Aminoadipate [mitochondrion] + 2 H+ [mitochondrion] + NADH [mitochondrion]

68. N6-(L-1,3-Dicarboxypropyl)-L-lysine:NAD+ oxidoreductase; N6-(L-1,3-Dicarboxypropyl)-L-lysine:NAD+ oxidoreductase (L-glutamate-forming) Lysine degradation EC:1.5.1.9 (reversible) (r0525_REV)
   L-Allysine [mitochondrion] + L-Glutamate [mitochondrion] + H+ [mitochondrion] + NADH [mitochondrion] + 0.213666 prot_Q3UEQ9 [cytoplasm] → H2O [mitochondrion] + NAD+ [mitochondrion] + L-Saccharopinate [mitochondrion]
   Genes: Aass

69. N6-(L-1,3-Dicarboxypropyl)-L-lysine:NAD+ oxidoreductase; N6-(L-1,3-Dicarboxypropyl)-L-lysine:NAD+ oxidoreductase (L-glutamate-forming) Lysine degradation EC:1.5.1.9 (r0525)
   H2O [mitochondrion] + NAD+ [mitochondrion] + 0.213666 prot_Q3UEQ9 [cytoplasm] + L-Saccharopinate [mitochondrion] → L-Allysine [mitochondrion] + L-Glutamate [mitochondrion] + H+ [mitochondrion] + NADH [mitochondrion]
   Genes: Aass

70. 2 aminoadipate transaminase (reversible) (AATA_REV), EC 2.6.1.39
   L-2-Aminoadipate + 2-Oxoglutarate + 25.3585 prot_Q3UNS8 → 2-Oxoadipate + L-Glutamate  (cytoplasm)
   Genes: Aadat

71. 2 aminoadipate transaminase (AATA), EC 2.6.1.39
   2-Oxoadipate + L-Glutamate + 0.0927536 prot_Q3UNS8 → L-2-Aminoadipate + 2-Oxoglutarate  (cytoplasm)
   Genes: Aadat

72. 4-Trimethylammoniobutanoate,2-oxoglutarate:oxygen oxidoreductase (3-hydroxylating) (BBHOX), EC 1.14.11.1
   4-(Trimethylammonio)Butanoate + 2-Oxoglutarate + Oxygen + 2.43459 prot_Q924Y0 → CO2 + L-Carnitine + Succinate  (cytoplasm)
   Genes: Bbox1

73. Trimethyllysine dioxygenase (TMLYSOX), EC 1.14.11.8
   2-Oxoglutarate + Oxygen + 162.181 prot_Q91ZE0 + N6,N6,N6-Trimethyl-L-Lysine → 3-Hydroxy-N6,N6,N6-Trimethyl-L-Lysine + CO2 + Succinate  (cytoplasm)
   Genes: Tmlhe

74. Glycine hydroxymethyltransferase (GHMT3), EC 4.1.2.-
   3-Hydroxy-N6,N6,N6-Trimethyl-L-Lysine + H+ + 263.071 prot_G3UZZ9 → 4-Trimethylammoniobutanal + Glycine  (cytoplasm)
   Genes: Shmt1

75. 4-trimethylaminobutyraldehyde dehydrogenase (TMABADH), EC 1.2.1.47
   4-Trimethylammoniobutanal + H2O + NAD+ + 0.2203 prot_A7VL18 → 4-(Trimethylammonio)Butanoate + 2 H+ + NADH  (cytoplasm)
   Genes: Aldh9a1

76. Hydroxylation of 2-Oxoadipate (ADPOHc)
   2-Oxoadipate + H+ + NADH + 0.910841 prot_standard → 2-Hydroxyadipic Acid + NAD+  (cytoplasm)

77. Hydroxylation of 2-Oxoadipate (reversible) (ADPOHc_REV)
   2-Hydroxyadipic Acid + NAD+ + 0.910841 prot_standard → 2-Oxoadipate + H+ + NADH  (cytoplasm)

78. AAPSAS (AADSACYCL), EC 1.2.1.31, 1.4.1.18
   H2O + H+ + 0.910841 prot_standard + 1-Piperideine-6-Carboxylate → L-Allysine  (cytoplasm)

79. AAPSAS (reversible) (AADSACYCL_REV), EC 1.2.1.31, 1.4.1.18
   L-Allysine + 0.910841 prot_standard → H2O + H+ + 1-Piperideine-6-Carboxylate  (cytoplasm)

80. L-aminoadipate-semialdehyde dehydrogenase (NADH) (AASAD3), EC 1.2.1.31
   L-Allysine + H2O + NAD+ + 0.0135648 prot_E9Q1G1 → L-2-Aminoadipate + 2 H+ + NADH  (cytoplasm)
   Genes: Aldh7a1

81. Hydrolysis of Acetyl-Lysine (ACLYSHYc)
   Acetyl-L-Lysine + H2O + 0.910841 prot_standard → Acetate + L-Lysine  (cytoplasm)

82. Hydrolysis of Acetyl-Lysine (reversible) (ACLYSHYc_REV)
   Acetate + L-Lysine + 0.910841 prot_standard → Acetyl-L-Lysine + H2O  (cytoplasm)

83. Formation of Homocitrulline (HMCRNc)
   Carbamoyl Phosphate + L-Lysine + 0.910841 prot_standard → H+ + Homocitrulline + Orthophosphate  (cytoplasm)

84. Formation of Homocitrulline (reversible) (HMCRNc_REV)
   H+ + Homocitrulline + Orthophosphate + 0.910841 prot_standard → Carbamoyl Phosphate + L-Lysine  (cytoplasm)